# Cardiolipin Biosynthesis CL(14:0/20:2(11Z,14Z)/20:4(5Z,8Z,11Z,14Z)/18:2(9Z,12Z)) (SMP0631637)

Organism: Rattus norvegicus
Category: Metabolite Pathway / Metabolic
Propagated by homology from SMP0201793

## Description
Cardiolipin (CL) is an important component of the inner mitochondrial membrane where it constitutes about 20% of the total lipid composition. It is essential for the optimal function of numerous enzymes that are involved in mitochondrial energy metabolism (Wikipedia). Cardiolipin biosynthesis occurs mainly in the mitochondria, but there also exists an alternative synthesis route for CDP-diacylglycerol that takes place in the endoplasmic reticulum. This second route may supplement this pathway. All membrane-localized enzymes are coloured dark green in the image. First, dihydroxyacetone phosphate (or glycerone phosphate) from glycolysis is used by the cytosolic enzyme glycerol-3-phosphate dehydrogenase [NAD(+)] to synthesize sn-glycerol 3-phosphate. Second, the mitochondrial outer membrane enzyme glycerol-3-phosphate acyltransferase esterifies an acyl-group to the sn-1 position of sn-glycerol 3-phosphate to form 1-acyl-sn-glycerol 3-phosphate (lysophosphatidic acid or LPA). Third, the enzyme 1-acyl-sn-glycerol-3-phosphate acyltransferase converts LPA into phosphatidic acid (PA or 1,2-diacyl-sn-glycerol 3-phosphate) by esterifying an acyl-group to the sn-2 position of the glycerol backbone. PA is then transferred to the inner mitochondrial membrane to continue cardiolipin synthesis. Fourth, magnesium-dependent phosphatidate cytidylyltransferase catalyzes the conversion of PA into CDP-diacylglycerol. Fifth, CDP-diacylglycerol--glycerol-3-phosphate 3-phosphatidyltransferase synthesizes phosphatidylglycerophosphate (PGP). Sixth, phosphatidylglycerophosphatase and protein-tyrosine phosphatase dephosphorylates PGP to form phosphatidylglycerol (PG). Last, cardiolipin synthase catalyzes the synthesis of cardiolipin by transferring a phosphatidyl group from a second CDP-diacylglycerol to PG. It requires a divalent metal cation cofactor.

## References
PMID 15057822, PMID 22673903, PMID 15489334, PMID 15632090